Pathway: Chloroalkane and chloroalkene degradation - Stutzerimonas stutzeri ATCC 17588 = LMG 11199
KEGG pathway psz00625
Organism: Stutzerimonas stutzeri ATCC 17588 = LMG 11199 (Prokaryotes > Bacteria > other Gammaproteobacteria > Stutzerimonas)
Projected from a reference pathway through KEGG orthologs, so not all of it need apply to this organism.
Class: Metabolism > Xenobiotics biodegradation and metabolism

## Reactions
- 2-Chloroethanol => Chloroacetaldehyde. 2-Chloroethanol + 2 Ferricytochrome c <=> Chloroacetaldehyde + 2 Ferrocytochrome c + 2 H+ (R05285, EC 1.1.2.8). Catalysed by alcohol dehydrogenase (cytochrome c): PSTAB_2150, PSTAB_2156.
- trans-3-Chloro-2-propene-1-ol => trans-3-Chloroallyl aldehyde. trans-3-Chloro-2-propene-1-ol + NAD+ <=> trans-3-Chloroallyl aldehyde + NADH + H+ (R05233, EC 1.1.1.1). Catalysed by S-(hydroxymethyl)glutathione dehydrogenase / alcohol dehydrogenase: adhC (PSTAB_1467); alcohol dehydrogenase, propanol-preferring: adhA (PSTAB_0773), adhA (PSTAB_4136).
- cis-3-Chloro-2-propene-1-ol => cis-3-Chloroallyl aldehyde. cis-3-Chloro-2-propene-1-ol + NAD+ <=> cis-3-Chloroallyl aldehyde + NADH + H+ (R05234, EC 1.1.1.1). Catalysed by S-(hydroxymethyl)glutathione dehydrogenase / alcohol dehydrogenase: adhC; alcohol dehydrogenase, propanol-preferring: adhA.

## Other genes on the map
- PSTAB_3643: aldehyde dehydrogenase family protein [K00138; EC 1.2.1.-]
